Drug metabolism in Streptococcus pneumoniae GA40183
Subsystem of AGORA2 Streptococcus pneumoniae GA40183, a genome-scale metabolic model of Streptococcus pneumoniae GA40183, version 2.01. It holds 5 reactions and 4 genes.

- Chloramphenicol + proton + Nicotinamide adenine dinucleotide phosphate - reduced ⇌ Water + Nicotinamide adenine dinucleotide phosphate + Nitrosochloramphenicol in the cytosol. Chloramphenicol Microbiota nitroreduction, encoded by 760804.3.618.peg.
- Clonazepam + 3 proton + 3 Nicotinamide adenine dinucleotide phosphate - reduced ⇌ 7-Aminoclonazepam + 2 Water + 3 Nicotinamide adenine dinucleotide phosphate in the cytosol. Clonazepam Microbiota nitroreduction, encoded by 760804.3.618.peg.
- Gemcitabine + Water + proton → 2,2-Difluorodeoxyuridine + Ammonium in the cytosol. Cytidine Deaminase (Gemcitabine), encoded by 760804.3.1029.peg or 760804.3.1733.peg.
- Water + Lactulose → D-Fructose + D-Galactose in the extracellular space. B-Galactosidase (Lactulose), Extracellular, encoded by 760804.3.642_8.peg.
- 3 proton + 3 Nicotinamide adenine dinucleotide phosphate - reduced + Nitrazepam, Benzalin, Neozepam ⇌ 7-Amino Nitrozepam + 2 Water + 3 Nicotinamide adenine dinucleotide phosphate in the cytosol. Nitrazepam Microbiota nitroreduction, encoded by 760804.3.618.peg.